Organism: Homo sapiens
Category: Metabolic

## Summary
A triglyceride (TG, triacylglycerol, TAG, or triacylglyceride) is an ester derived from glycerol and three fatty acids. Triglycerides are the main constituents of body fat in humans and other animals, as well as vegetable fat. They are also present in the blood to enable the bidirectional transference of adipose fat and blood glucose from the liver, and are a major component of human skin oils. (Wikipedia) De novo biosynthesis of triglycerides is also known as the phosphatidic acid pathway, and it is mainly associated with the liver and adipose tissue. All membrane-localized enzymes are coloured dark green in the image. First, dihydroxyacetone phosphate (or glycerone phosphate) from glycolysis is used by the cytosolic enzyme glycerol-3-phosphate dehydrogenase [NAD(+)] to synthesize sn-glycerol 3-phosphate. Second, the mitochondrial outer membrane enzyme glycerol-3-phosphate acyltransferase esterifies an acyl-group to the sn-1 position of sn-glycerol 3-phosphate to form 1-acyl-sn-glycerol 3-phosphate (lysophosphatidic acid or LPA). The next three steps are localized to the endoplasmic reticulum membrane. The enzyme 1-acyl-sn-glycerol-3-phosphate acyltransferase converts LPA into phosphatidic acid (1,2-diacyl-sn-glycerol 3-phosphate) by esterifying an acyl-group to the sn-2 position of the glycerol backbone. Next, magnesium-dependent phosphatidate phosphatase catalyzes the conversion of phosphatidic acid into diacylglycerol. Last, the enzyme diacylglycerol O-acyltransferase synthesizes triacylglycerol from diacylglycerol and a fatty acyl-CoA.

## Steps
1. NADH + Dihydroxyacetone phosphate + Hydrogen Ion => NAD + Glycerol 3-phosphate; enzyme: Glycerol-3-phosphate dehydrogenase [NAD(+)], cytoplasmic (GPD1)
2. Docosanoyl-CoA + Glycerol 3-phosphate => Coenzyme A + LPA(22:0/0:0); enzyme: Glycerol-3-phosphate acyltransferase 1, mitochondrial (GPAM)
3. Stearoyl-CoA + LPA(22:0/0:0) => Coenzyme A + PA(22:0/18:0); enzyme: 1-acyl-sn-glycerol-3-phosphate acyltransferase alpha (AGPAT1)
4. Water + PA(22:0/18:0) => DG(22:0/18:0/0:0) + Phosphate; enzyme: Phosphatidate phosphatase LPIN1 (LPIN1)
5. Meadoyl-CoA + DG(22:0/18:0/0:0) => Coenzyme A + TG(22:0/18:0/20:3(5Z,8Z,11Z)); enzyme: Diacylglycerol O-acyltransferase 1 (DGAT1)

## Linked pathways
Glycolysis via Dihydroxyacetone phosphate

## Proteins
Glycerol-3-phosphate acyltransferase 1, mitochondrial (GPAM, Q9HCL2); Glycerol-3-phosphate dehydrogenase [NAD(+)], cytoplasmic (GPD1, P21695); 1-acyl-sn-glycerol-3-phosphate acyltransferase alpha (AGPAT1, Q99943); Diacylglycerol O-acyltransferase 1 (DGAT1, O75907); Phosphatidate phosphatase LPIN1 (LPIN1, Q14693)

## Metabolites
Coenzyme A; DG(22:0/18:0/0:0); Dihydroxyacetone phosphate; Docosanoyl-CoA; Glycerol 3-phosphate; Hydrogen Ion; LPA(22:0/0:0); Meadoyl-CoA; NAD; NADH; PA(22:0/18:0); Phosphate; Stearoyl-CoA; TG(22:0/18:0/20:3(5Z,8Z,11Z)); Water

## References
PMID 18238778, PMID 21873652, PMID 16214399, PMID 8944226, PMID 24549054, PMID 7772607, PMID 14702039, PMID 17974005

Pathway: De Novo Triacylglycerol Biosynthesis TG(22:0/18:0/20:3(5Z,8Z,11Z)) (SMP0019551, PW020426)